A KEGG organism pathway
Organism: Caulobacter vibrioides NA1000 (Prokaryotes > Bacteria > Alphaproteobacteria > Caulobacter) (part 2 of 2)
Derived from the reference map by orthology, which does not show that the pathway is active here.

[Further reactions]
- Adipyl-CoA <=> 5-Carboxy-2-pentenoyl-CoA. Adipyl-CoA + FAD <=> 5-Carboxy-2-pentenoyl-CoA + FADH2 (R06943, EC 1.3.99.-). Catalysed by acyl-CoA dehydrogenase: CCNA_00436, CCNA_01875.
- L-Glutamate <=> L-Glutamine. 2 L-Glutamate + NADP+ <=> L-Glutamine + 2-Oxoglutarate + NADPH + H+ (R00114, EC 1.4.1.13). Catalysed by glutamate synthase (NADPH) large chain: gltB; glutamate synthase (NADPH) small chain: gltD.
- L-Glutamate <=> 2-Oxoglutarate. L-Glutamate + NAD+ + H2O <=> 2-Oxoglutarate + Ammonia + NADH + H+ (R00243, EC 1.4.1.2). Catalysed by glutamate dehydrogenase: gdhZ (CCNA_00086).
- 2-Oxoglutarate <=> Succinyl-CoA. 2-Oxoglutarate + CoA + NAD+ <=> Succinyl-CoA + CO2 + NADH + H+ (R08549, EC 1.2.1.105). Catalysed by 2-oxoglutarate dehydrogenase E1 component: odhA (CCNA_00342); dihydrolipoyl dehydrogenase: CCNA_00346, CCNA_01805; 2-oxoglutarate dehydrogenase E2 component (dihydrolipoamide succinyltransferase): odhB (CCNA_00343).
- L-Glutamate <=> L-Glutamyl-tRNA(Glu). tRNA(Glu) + L-Glutamate + ATP <=> L-Glutamyl-tRNA(Glu) + Diphosphate + AMP (R05578, EC 6.1.1.17). Catalysed by glutamyl-tRNA synthetase: CCNA_01982.
- (S)-4-Amino-5-oxopentanoate <=> 5-Aminolevulinate. 5-Aminolevulinate <=> (S)-4-Amino-5-oxopentanoate (R02272, EC 5.4.3.8). Catalysed by glutamate-1-semialdehyde 2,1-aminomutase: CCNA_03241.
- 5-Aminolevulinate <=> Porphobilinogen. 2 5-Aminolevulinate <=> Porphobilinogen + 2 H2O (R00036, EC 4.2.1.24). Catalysed by porphobilinogen synthase: CCNA_01409.
- Porphobilinogen <=> Hydroxymethylbilane. 4 Porphobilinogen + H2O <=> Hydroxymethylbilane + 4 Ammonia (R00084, EC 2.5.1.61). Catalysed by hydroxymethylbilane synthase: CCNA_00070.
- Hydroxymethylbilane <=> Uroporphyrinogen III. Hydroxymethylbilane <=> Uroporphyrinogen III + H2O (R03165, EC 4.2.1.75). Catalysed by uroporphyrinogen-III synthase: CCNA_00071.
- Uroporphyrinogen III <=> Precorrin 2. 2 S-Adenosyl-L-methionine + Uroporphyrinogen III <=> 2 S-Adenosyl-L-homocysteine + Precorrin 2 (R03194, EC 2.1.1.107). Catalysed by uroporphyrin-III C-methyltransferase: CCNA_00654, CCNA_01175.
- Isocitrate <=> Glyoxylate. Isocitrate <=> Succinate + Glyoxylate (R00479, EC 4.1.3.1). Catalysed by isocitrate/methylisocitrate lyase: CCNA_01841.
- 3-Phospho-D-glycerate <=> 3-Phosphonooxypyruvate. 3-Phospho-D-glycerate + NAD+ <=> 3-Phosphonooxypyruvate + NADH + H+ (R01513, EC 1.1.1.95). Catalysed by D-3-phosphoglycerate dehydrogenase / 2-oxoglutarate reductase: CCNA_03322.
- D-Ribose 5-phosphate <=> 5-Phospho-alpha-D-ribose 1-diphosphate. ATP + D-Ribose 5-phosphate <=> AMP + 5-Phospho-alpha-D-ribose 1-diphosphate (R01049, EC 2.7.6.1). Catalysed by ribose-phosphate pyrophosphokinase: CCNA_00520.
- D-Lysine <=> 6-Amino-2-oxohexanoate. D-Lysine + 2-Oxo acid <=> 6-Amino-2-oxohexanoate + D-Amino acid (R02851, EC 2.6.1.21). Catalysed by D-alanine transaminase: CCNA_01818.
- L-Serine <=> O-Acetyl-L-serine. L-Serine + Acetyl-CoA <=> O-Acetyl-L-serine + CoA (R00586, EC 2.3.1.30). Catalysed by serine O-acetyltransferase: CCNA_02734.
- Hydrogen sulfide + O-Acetyl-L-serine <=> Acetate + L-Cysteine. O-Acetyl-L-serine + Hydrogen sulfide <=> L-Cysteine + Acetate (R00897, EC 2.5.1.47). Catalysed by cysteine synthase: CCNA_01493, CCNA_03740.
- L-Serine <=> 5,10-Methylenetetrahydromethanopterin. L-Serine + 5,6,7,8-Tetrahydromethanopterin <=> 5,10-Methylenetetrahydromethanopterin + Glycine + H2O (R09099, EC 2.1.2.1). Catalysed by glycine hydroxymethyltransferase: CCNA_01419.
- 2-Phospho-D-glycerate <=> 3-Phospho-D-glycerate (R01518, EC 5.4.2.11). Catalysed by 2,3-bisphosphoglycerate-dependent phosphoglycerate mutase: CCNA_02344.
- alpha-D-Glucose 6-phosphate <=> beta-D-Fructose 6-phosphate (R02740, EC 5.3.1.9). Catalysed by glucose-6-phosphate isomerase: CCNA_00222.
- Homogentisate <=> 4-Maleylacetoacetate. Homogentisate + Oxygen <=> 4-Maleylacetoacetate (R02519, EC 1.13.11.5). Catalysed by homogentisate 1,2-dioxygenase: CCNA_02615.
- 4-Maleylacetoacetate <=> 4-Fumarylacetoacetate (R03181, EC 5.2.1.2). Catalysed by maleylacetoacetate isomerase: CCNA_03683.
- 3-Fumarylpyruvate <=> Fumarate + Pyruvate. 3-Fumarylpyruvate + H2O <=> Fumarate + Pyruvate (R01085, EC 3.7.1.20). Catalysed by fumarylpyruvate hydrolase: CCNA_03682.
- 4-Hydroxybenzoate <=> Phenol. 4-Hydroxybenzoate <=> Phenol + CO2 (R01238, EC 4.1.1.61). Catalysed by flavin prenyltransferase: CCNA_03399.
- 3,4-Dihydroxybenzoate <=> 3-Carboxy-cis,cis-muconate. 3,4-Dihydroxybenzoate + Oxygen <=> 3-Carboxy-cis,cis-muconate (R01631, EC 1.13.11.3). Catalysed by protocatechuate 3,4-dioxygenase, alpha subunit: CCNA_02492; protocatechuate 3,4-dioxygenase, beta subunit: CCNA_02491.
- 4-Hydroxybenzoate <=> 3,4-Dihydroxybenzoate. 4-Hydroxybenzoate + Oxygen + NADPH + H+ <=> 3,4-Dihydroxybenzoate + NADP+ + H2O (R01298, EC 1.14.13.2). Catalysed by p-hydroxybenzoate 3-monooxygenase: CCNA_02487.
- S-(Hydroxymethyl)glutathione <=> S-Formylglutathione. S-(Hydroxymethyl)glutathione + NAD+ <=> S-Formylglutathione + NADH + H+ (R06983, EC 1.1.1.284). Catalysed by S-(hydroxymethyl)glutathione dehydrogenase / alcohol dehydrogenase: CCNA_02601, CCNA_03124.
- S-Formylglutathione <=> Formate. S-Formylglutathione + H2O <=> Formate + Glutathione (R00527, EC 3.1.2.12). Catalysed by S-formylglutathione hydrolase: CCNA_02600.
- 3-Hydroxybenzaldehyde <=> 3-Hydroxybenzoate. 3-Hydroxybenzaldehyde + NAD+ + H2O <=> 3-Hydroxybenzoate + NADH + H+ (R07667, EC 1.2.1.28). Catalysed by benzaldehyde dehydrogenase (NAD): CCNA_02480.
- 4-Hydroxybenzaldehyde <=> 4-Hydroxybenzoate. 4-Hydroxybenzaldehyde + NAD+ + H2O <=> 4-Hydroxybenzoate + NADH + H+ (R01293, EC 1.2.1.28). Catalysed by benzaldehyde dehydrogenase (NAD): CCNA_02480.
- 2-Dehydro-3-deoxy-D-gluconate <=> (4S)-4,6-Dihydroxy-2,5-dioxohexanoate. 2-Dehydro-3-deoxy-D-gluconate + NAD+ <=> (4S)-4,6-Dihydroxy-2,5-dioxohexanoate + NADH + H+ (R01542, EC 1.1.1.127). Catalysed by 2-dehydro-3-deoxy-D-gluconate 5-dehydrogenase: CCNA_01559.
- L-Aspartate 4-semialdehyde <=> (2S,4S)-4-Hydroxy-2,3,4,5-tetrahydrodipicolinate. L-Aspartate 4-semialdehyde + Pyruvate <=> (2S,4S)-4-Hydroxy-2,3,4,5-tetrahydrodipicolinate + H2O (R10147, EC 4.3.3.7). Catalysed by 4-hydroxy-tetrahydrodipicolinate synthase: dapA (CCNA_01253).
- Pimeloyl-CoA <=> 6-Carboxyhex-2-enoyl-CoA. Pimeloyl-CoA + NAD+ <=> 6-Carboxyhex-2-enoyl-CoA + NADH + H+ (R05311, EC 1.3.1.62). Catalysed by pimeloyl-CoA dehydrogenase large subunit: CCNA_01368; pimeloyl-CoA dehydrogenase small subunit: CCNA_01369.
- 3-Hydroxypimeloyl-CoA <=> 3-Oxopimeloyl-CoA. 3-Hydroxypimeloyl-CoA + NAD+ <=> 3-Oxopimeloyl-CoA + NADH + H+ (R05305, EC 1.1.1.35). Catalysed by 3-hydroxyacyl-CoA dehydrogenase / enoyl-CoA hydratase / 3-hydroxybutyryl-CoA epimerase: CCNA_00074; 3-hydroxyacyl-CoA dehydrogenase: fadJ.
- 3-Oxopimeloyl-CoA <=> Glutaryl-CoA. 3-Oxopimeloyl-CoA + CoA <=> Glutaryl-CoA + Acetyl-CoA (R05586, EC 2.3.1.16). Catalysed by acetyl-CoA acyltransferase: CCNA_00820, CCNA_03575.
- Xanthine <=> Urate. Xanthine + NAD+ + H2O <=> Urate + NADH + H+ (R02103, EC 1.17.1.4). Catalysed by xanthine dehydrogenase small subunit: CCNA_02702; xanthine dehydrogenase large subunit: CCNA_02701.
- 5-Hydroxyisourate <=> 5-Hydroxy-2-oxo-4-ureido-2,5-dihydro-1H-imidazole-5-carboxylate. 5-Hydroxyisourate + H2O <=> 5-Hydroxy-2-oxo-4-ureido-2,5-dihydro-1H-imidazole-5-carboxylate (R06601, EC 3.5.2.17). Catalysed by 5-hydroxyisourate hydrolase: CCNA_02703.
- (S)-Allantoin <=> Allantoate. (S)-Allantoin + H2O <=> Allantoate (R02425, EC 3.5.2.5). Catalysed by allantoinase: CCNA_02688.
- Ammonia <=> L-Glutamine. ATP + L-Glutamate + Ammonia <=> ADP + Orthophosphate + L-Glutamine (R00253, EC 6.3.1.2). Catalysed by glutamine synthetase: glnA (CCNA_02047), glnA2 (CCNA_03230), glnA3 (CCNA_03240).
- Allantoate <=> (S)-Ureidoglycine. Allantoate + H2O <=> (S)-Ureidoglycine + Ammonia + CO2 (R02423, EC 3.5.3.9). Catalysed by allantoate deiminase: CCNA_02686.
- Acrylic acid <=> Acrylamide. Acrylic acid + Ammonia <=> Acrylamide + H2O (R05551, EC 3.5.1.4). Catalysed by amidase: CCNA_01384, CCNA_02558.
- 3'-Phosphoadenylyl sulfate <=> Adenylyl sulfate. 3'-Phosphoadenylyl sulfate + H2O <=> Adenylyl sulfate + Orthophosphate (R00508, EC 3.1.3.7). Catalysed by 3'(2'), 5'-bisphosphate nucleotidase: CCNA_03582.
- O-Succinyl-L-homoserine + Hydrogen sulfide <=> L-Homocysteine + Succinate (R01288, EC 2.5.1.-). Catalysed by O-succinylhomoserine sulfhydrylase: CCNA_02321.
- Thiosulfate <=> Sulfite. Thiosulfate + Cyanide ion <=> Sulfite + Thiocyanate (R01931, EC 2.8.1.1). Catalysed by thiosulfate/3-mercaptopyruvate sulfurtransferase: CCNA_01492.
- D-Glucose 1-phosphate <=> UDP-glucose. UTP + D-Glucose 1-phosphate <=> Diphosphate + UDP-glucose (R00289, EC 2.7.7.9). Catalysed by UTP--glucose-1-phosphate uridylyltransferase: CCNA_03752.
- UDP-glucose <=> UDP-glucuronate. UDP-glucose + H2O + 2 NAD+ <=> UDP-glucuronate + 2 NADH + 2 H+ (R00286, EC 1.1.1.22). Catalysed by UDPglucose 6-dehydrogenase: CCNA_02464, CCNA_02465.
- O-Phospho-L-serine <=> L-Serine. O-Phospho-L-serine + H2O <=> L-Serine + Orthophosphate (R00582, EC 3.1.3.3). Catalysed by phosphoserine phosphatase: CCNA_02182.
- Ethanol <=> Acetaldehyde. Ethanol + NAD+ <=> Acetaldehyde + NADH + H+ (R00754, EC 1.1.1.1). Catalysed by S-(hydroxymethyl)glutathione dehydrogenase / alcohol dehydrogenase: CCNA_02601, CCNA_03124.
- D-Fructose 1-phosphate <=> Glycerone phosphate. D-Fructose 1-phosphate <=> Glycerone phosphate + D-Glyceraldehyde (R02568, EC 4.1.2.13). Catalysed by fructose-bisphosphate aldolase, class II: CCNA_03360.
- alpha-D-Glucose <=> beta-D-Glucose (R01602, EC 5.1.3.3). Catalysed by aldose 1-epimerase: CCNA_01485, CCNA_03432.
- D-Glucono-1,5-lactone <=> D-Gluconic acid. D-Glucono-1,5-lactone + H2O <=> D-Gluconic acid (R01519, EC 3.1.1.17). Catalysed by gluconolactonase: CCNA_01282, CCNA_02212.
- beta-D-Glucose <=> beta-D-Glucose 6-phosphate. ATP + beta-D-Glucose <=> ADP + beta-D-Glucose 6-phosphate (R01600, EC 2.7.1.2). Catalysed by glucokinase: glk (CCNA_02133), CCNA_03269.
- alpha-D-Glucose <=> alpha-D-Glucose 6-phosphate. ATP + alpha-D-Glucose <=> ADP + alpha-D-Glucose 6-phosphate (R01786, EC 2.7.1.2). Catalysed by glucokinase: glk, CCNA_03269.
- D-Glucose 1-phosphate <=> alpha-D-Glucose 6-phosphate (R00959, EC 5.4.2.2). Catalysed by phosphoglucomutase: CCNA_00083; phosphomannomutase / phosphoglucomutase: CCNA_02347.
- myo-Inositol <=> 2,4,6/3,5-Pentahydroxycyclohexanone. myo-Inositol + NAD+ <=> 2,4,6/3,5-Pentahydroxycyclohexanone + NADH + H+ (R01183, EC 1.1.1.18). Catalysed by myo-inositol 2-dehydrogenase / D-chiro-inositol 1-dehydrogenase: idhA (CCNA_01354).
- 2,4,6/3,5-Pentahydroxycyclohexanone <=> 3D-3,5/4-Trihydroxycyclohexane-1,2-dione. 2,4,6/3,5-Pentahydroxycyclohexanone <=> 3D-3,5/4-Trihydroxycyclohexane-1,2-dione + H2O (R02782, EC 4.2.1.44). Catalysed by inosose dehydratase: iolE (CCNA_01358).
- 3D-3,5/4-Trihydroxycyclohexane-1,2-dione <=> 5-Deoxy-D-glucuronate. 3D-3,5/4-Trihydroxycyclohexane-1,2-dione + H2O <=> 5-Deoxy-D-glucuronate (R08603, EC 3.7.1.22). Catalysed by 3D-(3,5/4)-trihydroxycyclohexane-1,2-dione acylhydrolase (decyclizing): iolD (CCNA_01357).
- 5-Deoxy-D-glucuronate <=> 2-Deoxy-5-keto-D-gluconic acid (R08503, EC 5.3.1.30). Catalysed by 5-deoxy-glucuronate isomerase: iolB (CCNA_01359).
- 2-Deoxy-5-keto-D-gluconic acid <=> 2-Deoxy-5-keto-D-gluconic acid 6-phosphate. 2-Deoxy-5-keto-D-gluconic acid + ATP <=> 2-Deoxy-5-keto-D-gluconic acid 6-phosphate + ADP (R05661, EC 2.7.1.92). Catalysed by 5-dehydro-2-deoxygluconokinase: iolC (CCNA_01356).
- Delta4-Dafachronic acid <=> (25S)-3-Oxocholest-4-en-26-oyl-CoA. ATP + Delta4-Dafachronic acid + CoA <=> AMP + Diphosphate + (25S)-3-Oxocholest-4-en-26-oyl-CoA (R10770, EC 6.2.1.42). Catalysed by 3-oxocholest-4-en-26-oate---CoA ligase: CCNA_01878.
- (25R)-3-Oxocholest-4-en-26-oate <=> (25R)-3-Oxocholest-4-en-26-oyl-CoA. (25R)-3-Oxocholest-4-en-26-oate + ATP + CoA <=> (25R)-3-Oxocholest-4-en-26-oyl-CoA + AMP + Diphosphate (R13461, EC 6.2.1.42). Catalysed by 3-oxocholest-4-en-26-oate---CoA ligase: CCNA_01878.
- D-Glucuronate <=> D-Fructuronate (R01482, EC 5.3.1.12). Catalysed by glucuronate isomerase: CCNA_01557.
- Pyridoxamine <=> Pyridoxal. Pyridoxamine + H2O + Oxygen <=> Pyridoxal + Ammonia + Hydrogen peroxide (R01710, EC 1.4.3.5). Catalysed by pyridoxamine 5'-phosphate oxidase: CCNA_00966.
- Pyridoxine <=> Pyridoxal. Pyridoxine + Oxygen <=> Pyridoxal + Hydrogen peroxide (R01711, EC 1.4.3.5). Catalysed by pyridoxamine 5'-phosphate oxidase: CCNA_00966.
- L-Homoserine <=> O-Phospho-L-homoserine. ATP + L-Homoserine <=> ADP + O-Phospho-L-homoserine (R01771, EC 2.7.1.39). Catalysed by homoserine kinase type II: CCNA_03475.
- O-Phospho-L-homoserine <=> L-Threonine. O-Phospho-L-homoserine + H2O <=> L-Threonine + Orthophosphate (R01466, EC 4.2.3.1). Catalysed by threonine synthase: CCNA_03510.
- L-Threonine <=> Glycine. L-Threonine <=> Glycine + Acetaldehyde (R00751, EC 4.1.2.48). Catalysed by threonine aldolase: CCNA_03190.
- L-Homoserine <=> L-Aspartate 4-semialdehyde. L-Homoserine + NAD+ <=> L-Aspartate 4-semialdehyde + NADH + H+ (R01773, EC 1.1.1.3). Catalysed by homoserine dehydrogenase: CCNA_01447.
- L-Homoserine <=> L-Aspartate 4-semialdehyde. L-Homoserine + NADP+ <=> L-Aspartate 4-semialdehyde + NADPH + H+ (R01775, EC 1.1.1.3). Catalysed by homoserine dehydrogenase: CCNA_01447.
- L-Homoserine <=> O-Succinyl-L-homoserine. Succinyl-CoA + L-Homoserine <=> CoA + O-Succinyl-L-homoserine (R01777, EC 2.3.1.46). Catalysed by homoserine O-acetyltransferase/O-succinyltransferase: CCNA_00559, CCNA_03309.
- D-Mannonate <=> D-Fructuronate. D-Mannonate + NAD+ <=> D-Fructuronate + NADH + H+ (R02454, EC 1.1.1.57). Catalysed by fructuronate reductase: CCNA_01554.
- epsilon-Caprolactone <=> 6-Hydroxyhexanoic acid. epsilon-Caprolactone + H2O <=> 6-Hydroxyhexanoic acid (R03751, EC 3.1.1.17). Catalysed by gluconolactonase: CCNA_01282, CCNA_02212.
- N-Succinyl-LL-2,6-diaminoheptanedioate <=> LL-2,6-Diaminoheptanedioate. N-Succinyl-LL-2,6-diaminoheptanedioate + H2O <=> Succinate + LL-2,6-Diaminoheptanedioate (R02734, EC 3.5.1.18). Catalysed by succinyl-diaminopimelate desuccinylase: CCNA_00277.
- LL-2,6-Diaminoheptanedioate <=> meso-2,6-Diaminoheptanedioate (R02735, EC 5.1.1.7). Catalysed by diaminopimelate epimerase: CCNA_03800.
- meso-2,6-Diaminoheptanedioate <=> L-Lysine. meso-2,6-Diaminoheptanedioate <=> L-Lysine + CO2 (R00451, EC 4.1.1.20). Catalysed by diaminopimelate decarboxylase: CCNA_02296.
- Vanillate <=> 3,4-Dihydroxybenzoate. Vanillate + Oxygen + NADH + H+ <=> 3,4-Dihydroxybenzoate + NAD+ + H2O + Formaldehyde (R05274, EC 1.14.13.82). Catalysed by vanillate monooxygenase: vanA (CCNA_02476); vanillate monooxygenase ferredoxin subunit: vanB (CCNA_02477).
- 2-Carboxy-2,5-dihydro-5-oxofuran-2-acetate <=> 3-Carboxy-cis,cis-muconate (R03307, EC 5.5.1.2). Catalysed by 3-carboxy-cis,cis-muconate cycloisomerase: CCNA_02493.
- 2-Carboxy-2,5-dihydro-5-oxofuran-2-acetate <=> 2-Oxo-2,3-dihydrofuran-5-acetate. 2-Carboxy-2,5-dihydro-5-oxofuran-2-acetate <=> 2-Oxo-2,3-dihydrofuran-5-acetate + CO2 (R03470, EC 4.1.1.44). Catalysed by 3-oxoadipate enol-lactonase / 4-carboxymuconolactone decarboxylase: CCNA_02494.
- 3-Hydroxy-3-(4-methylpent-3-en-1-yl)glutaryl-CoA <=> 7-Methyl-3-oxo-6-octenoyl-CoA. 3-Hydroxy-3-(4-methylpent-3-en-1-yl)glutaryl-CoA <=> 7-Methyl-3-oxo-6-octenoyl-CoA + Acetate (R08090, EC 4.1.3.4). Catalysed by hydroxymethylglutaryl-CoA lyase: CCNA_00500.
- 7-Methyl-3-oxo-6-octenoyl-CoA <=> 5-Methylhex-4-enoyl-CoA + Acetyl-CoA. 7-Methyl-3-oxo-6-octenoyl-CoA + CoA <=> 5-Methylhex-4-enoyl-CoA + Acetyl-CoA (R08091, EC 2.3.1.16). Catalysed by acetyl-CoA acyltransferase: CCNA_00820, CCNA_03575.
- (2E)-5-Methylhexa-2,4-dienoyl-CoA <=> 3-Hydroxy-5-methylhex-4-enoyl-CoA. (2E)-5-Methylhexa-2,4-dienoyl-CoA + H2O <=> 3-Hydroxy-5-methylhex-4-enoyl-CoA (R08093, EC 4.2.1.17). Catalysed by 3-hydroxyacyl-CoA dehydrogenase / enoyl-CoA hydratase / 3-hydroxybutyryl-CoA epimerase: CCNA_00074.
- 3-Hydroxy-5-methylhex-4-enoyl-CoA <=> 5-Methyl-3-oxo-4-hexenoyl-CoA. 3-Hydroxy-5-methylhex-4-enoyl-CoA + NAD+ <=> 5-Methyl-3-oxo-4-hexenoyl-CoA + NADH + H+ (R08094, EC 1.1.1.35). Catalysed by 3-hydroxyacyl-CoA dehydrogenase / enoyl-CoA hydratase / 3-hydroxybutyryl-CoA epimerase: CCNA_00074.
- 5-Methyl-3-oxo-4-hexenoyl-CoA <=> 3-Methylcrotonyl-CoA. 5-Methyl-3-oxo-4-hexenoyl-CoA + CoA <=> 3-Methylcrotonyl-CoA + Acetyl-CoA (R08095, EC 2.3.1.16). Catalysed by acetyl-CoA acyltransferase: CCNA_00820, CCNA_03575.
- O-Phospho-L-serine <=> 3-Phosphonooxypyruvate. O-Phospho-L-serine + 2-Oxoglutarate <=> 3-Phosphonooxypyruvate + L-Glutamate (R04173, EC 2.6.1.52). Catalysed by phosphoserine aminotransferase: CCNA_03323.
- 2,3,4,5-Tetrahydrodipicolinate <=> (2S,4S)-4-Hydroxy-2,3,4,5-tetrahydrodipicolinate. 2,3,4,5-Tetrahydrodipicolinate + NAD+ + H2O <=> (2S,4S)-4-Hydroxy-2,3,4,5-tetrahydrodipicolinate + NADH + H+ (R04198, EC 1.17.1.8). Catalysed by 4-hydroxy-tetrahydrodipicolinate reductase: CCNA_03664.
- 2,3,4,5-Tetrahydrodipicolinate <=> (2S,4S)-4-Hydroxy-2,3,4,5-tetrahydrodipicolinate. 2,3,4,5-Tetrahydrodipicolinate + NADP+ + H2O <=> (2S,4S)-4-Hydroxy-2,3,4,5-tetrahydrodipicolinate + NADPH + H+ (R04199, EC 1.17.1.8). Catalysed by 4-hydroxy-tetrahydrodipicolinate reductase: CCNA_03664.
- Protoanemonin <=> cis-Acetylacrylate. Protoanemonin + H2O <=> cis-Acetylacrylate (R05510, EC 3.1.1.45). Catalysed by carboxymethylenebutenolidase: CCNA_03874.
- 2,3,4,5-Tetrahydrodipicolinate <=> N-Succinyl-2-L-amino-6-oxoheptanedioate. Succinyl-CoA + 2,3,4,5-Tetrahydrodipicolinate + H2O <=> CoA + N-Succinyl-2-L-amino-6-oxoheptanedioate (R04365, EC 2.3.1.117). Catalysed by 2,3,4,5-tetrahydropyridine-2,6-dicarboxylate N-succinyltransferase: CCNA_00283.
- N-Succinyl-LL-2,6-diaminoheptanedioate <=> N-Succinyl-2-L-amino-6-oxoheptanedioate. N-Succinyl-LL-2,6-diaminoheptanedioate + 2-Oxoglutarate <=> N-Succinyl-2-L-amino-6-oxoheptanedioate + L-Glutamate (R04475, EC 2.6.1.17). Catalysed by acetylornithine/N-succinyldiaminopimelate aminotransferase: CCNA_00620, CCNA_02326; N-succinyldiaminopimelate aminotransferase: CCNA_00775.
- cis-4-Carboxymethylenebut-2-en-4-olide <=> 2-Maleylacetate. cis-4-Carboxymethylenebut-2-en-4-olide + H2O <=> 2-Maleylacetate (R03893, EC 3.1.1.45). Catalysed by carboxymethylenebutenolidase: CCNA_03874.
- 1,2-Dichloroethane <=> 2-Chloroethanol. 1,2-Dichloroethane + H2O <=> 2-Chloroethanol + Hydrochloric acid (R05284, EC 3.8.1.5). Catalysed by haloalkane dehalogenase: CCNA_01233.
- Chloroacetaldehyde <=> Chloroacetic acid. Chloroacetaldehyde + NAD+ + H2O <=> Chloroacetic acid + NADH + H+ (R05286, EC 1.2.1.3). Catalysed by aldehyde dehydrogenase (NAD+): CCNA_00424.
- trans-1,3-Dichloropropene <=> trans-3-Chloro-2-propene-1-ol. trans-1,3-Dichloropropene + H2O <=> trans-3-Chloro-2-propene-1-ol + Hydrochloric acid (R05367, EC 3.8.1.5). Catalysed by haloalkane dehalogenase: CCNA_01233.
- trans-3-Chloro-2-propene-1-ol <=> trans-3-Chloroallyl aldehyde. trans-3-Chloro-2-propene-1-ol + NAD+ <=> trans-3-Chloroallyl aldehyde + NADH + H+ (R05233, EC 1.1.1.1). Catalysed by S-(hydroxymethyl)glutathione dehydrogenase / alcohol dehydrogenase: CCNA_02601, CCNA_03124.
- trans-3-Chloroallyl aldehyde <=> trans-3-Chloroacrylic acid. trans-3-Chloroallyl aldehyde + H2O <=> trans-3-Chloroacrylic acid + 2 H+ (R05237, EC 1.2.1.3). Catalysed by aldehyde dehydrogenase (NAD+): CCNA_00424.
- cis-1,3-Dichloropropene <=> cis-3-Chloro-2-propene-1-ol. cis-1,3-Dichloropropene + H2O <=> cis-3-Chloro-2-propene-1-ol + Hydrochloric acid (R05368, EC 3.8.1.5). Catalysed by haloalkane dehalogenase: CCNA_01233.
- cis-3-Chloro-2-propene-1-ol <=> cis-3-Chloroallyl aldehyde. cis-3-Chloro-2-propene-1-ol + NAD+ <=> cis-3-Chloroallyl aldehyde + NADH + H+ (R05234, EC 1.1.1.1). Catalysed by S-(hydroxymethyl)glutathione dehydrogenase / alcohol dehydrogenase: CCNA_02601, CCNA_03124.
- cis-3-Chloroallyl aldehyde <=> cis-3-Chloroacrylic acid. cis-3-Chloroallyl aldehyde + H2O <=> cis-3-Chloroacrylic acid + 2 H+ (R05238, EC 1.2.1.3). Catalysed by aldehyde dehydrogenase (NAD+): CCNA_00424.
- 1,3,4,6-Tetrachloro-1,4-cyclohexadiene <=> 2,4,5-Trichloro-2,5-cyclohexadiene-1-ol. 1,3,4,6-Tetrachloro-1,4-cyclohexadiene + H2O <=> 2,4,5-Trichloro-2,5-cyclohexadiene-1-ol + Hydrochloric acid (R05369, EC 3.8.1.5). Catalysed by haloalkane dehalogenase: CCNA_01233.
- 2,4,5-Trichloro-2,5-cyclohexadiene-1-ol <=> 2,5-Dichloro-2,5-cyclohexadiene-1,4-diol. 2,4,5-Trichloro-2,5-cyclohexadiene-1-ol + H2O <=> 2,5-Dichloro-2,5-cyclohexadiene-1,4-diol + Hydrochloric acid (R05370, EC 3.8.1.5). Catalysed by haloalkane dehalogenase: CCNA_01233.
- Benzoylacetyl-CoA <=> Benzoyl-CoA. Benzoylacetyl-CoA + CoA <=> Benzoyl-CoA + Acetyl-CoA (R05506, EC 2.3.1.16). Catalysed by acetyl-CoA acyltransferase: CCNA_00820, CCNA_03575.
- Phenylpropanoate <=> cis-3-(Carboxy-ethyl)-3,5-cyclo-hexadiene-1,2-diol. Phenylpropanoate + Oxygen + NADH + H+ <=> cis-3-(Carboxy-ethyl)-3,5-cyclo-hexadiene-1,2-diol + NAD+ (R06782, EC 1.14.12.19). Catalysed by 3-phenylpropionate/trans-cinnamate dioxygenase ferredoxin reductase component: CCNA_03640.
- cis-2-Chloro-4-carboxymethylenebut-2-en-1,4-olide <=> 2-Chloromaleylacetate. cis-2-Chloro-4-carboxymethylenebut-2-en-1,4-olide + H2O <=> 2-Chloromaleylacetate (R05511, EC 3.1.1.45). Catalysed by carboxymethylenebutenolidase: CCNA_03874.
- trans-4-Carboxymethylenebut-2-en-4-olide <=> 2-Maleylacetate. trans-4-Carboxymethylenebut-2-en-4-olide + H2O <=> 2-Maleylacetate (R06838, EC 3.1.1.45). Catalysed by carboxymethylenebutenolidase: CCNA_03874.
- 1-Carboxybiuret <=> Urea-1,3-dicarboxylate. 1-Carboxybiuret + H2O <=> Urea-1,3-dicarboxylate + Ammonia (R12333, EC 3.5.1.131). Catalysed by 1-carboxybiuret hydrolase: CCNA_02696.
- Urea-1-carboxylate <=> CO2. Urea-1-carboxylate + H2O <=> 2 CO2 + 2 Ammonia (R00005, EC 3.5.1.54). Catalysed by allophanate hydrolase: CCNA_01906.
- D-Mannonate <=> 2-Dehydro-3-deoxy-D-gluconate. D-Mannonate <=> 2-Dehydro-3-deoxy-D-gluconate + H2O (R05606, EC 4.2.1.8). Catalysed by mannonate dehydratase: CCNA_00566, CCNA_02903.
- Ferulate <=> Feruloyl-CoA. Ferulate + CoA + ATP <=> Feruloyl-CoA + Products of ATP breakdown (R05744, EC 6.2.1.34). Catalysed by trans-feruloyl-CoA synthase: CCNA_00395, CCNA_02483, CCNA_03446.
- N-Cyclohexylformamide <=> Cyclohexyl isocyanide. N-Cyclohexylformamide <=> Cyclohexyl isocyanide + H2O (R05771, EC 4.2.1.103). Catalysed by cyclohexyl-isocyanide hydratase: CCNA_01858, CCNA_03055.
- Limonene-1,2-epoxide <=> Limonene-1,2-diol. Limonene-1,2-epoxide + H2O <=> Limonene-1,2-diol (R05784, EC 3.3.2.8). Catalysed by limonene-1,2-epoxide hydrolase: CCNA_03056, CCNA_03898.
- 2,5-Dichloro-carboxymethylenebut-2-en-4-olide <=> 2,5-Dichloro-4-oxohex-2-enedioate. 2,5-Dichloro-carboxymethylenebut-2-en-4-olide + H2O <=> 2,5-Dichloro-4-oxohex-2-enedioate (R06835, EC 3.1.1.45). Catalysed by carboxymethylenebutenolidase: CCNA_03874.
- 1-Hydroxymethylnaphthalene <=> 1-Naphthaldehyde. 1-Hydroxymethylnaphthalene + NAD+ <=> 1-Naphthaldehyde + NADH + H+ (R06917, EC 1.1.1.1). Catalysed by S-(hydroxymethyl)glutathione dehydrogenase / alcohol dehydrogenase: CCNA_02601, CCNA_03124.
- (2-Naphthyl)methanol <=> 2-Naphthaldehyde. (2-Naphthyl)methanol + NAD+ <=> 2-Naphthaldehyde + NADH + H+ (R06927, EC 1.1.1.1). Catalysed by S-(hydroxymethyl)glutathione dehydrogenase / alcohol dehydrogenase: CCNA_02601, CCNA_03124.
- 2-Phenylacetamide <=> Phenylacetic acid. 2-Phenylacetamide + H2O <=> Phenylacetic acid + Ammonia (R02540, EC 3.5.1.4). Catalysed by amidase: CCNA_01384, CCNA_02558.
- beta-1,2,3,4,5,6-Hexachlorocyclohexane <=> beta-2,3,4,5,6-Pentachlorocyclohexanol. beta-1,2,3,4,5,6-Hexachlorocyclohexane + H2O <=> beta-2,3,4,5,6-Pentachlorocyclohexanol + Hydrochloric acid (R07669, EC 3.8.1.5). Catalysed by haloalkane dehalogenase: CCNA_01233.
- beta-2,3,4,5,6-Pentachlorocyclohexanol <=> beta-2,3,5,6-Tetrachloro-1,4-cyclohexanediol. beta-2,3,4,5,6-Pentachlorocyclohexanol + H2O <=> beta-2,3,5,6-Tetrachloro-1,4-cyclohexanediol + Hydrochloric acid (R07670, EC 3.8.1.5). Catalysed by haloalkane dehalogenase: CCNA_01233.
- Thiobenzamide <=> Thiobenzamide S-oxide. Thiobenzamide + Oxygen + NADPH + H+ <=> Thiobenzamide S-oxide + NADP+ + H2O (R07836, EC 1.14.13.-). Catalysed by monooxygenase: CCNA_02652.
- Thiobenzamide S-oxide <=> Thiobenzamide S,S-dioxide. Thiobenzamide S-oxide + NADPH + H+ + Oxygen <=> Thiobenzamide S,S-dioxide + NADP+ + H2O (R07837, EC 1.14.13.-). Catalysed by monooxygenase: CCNA_02652.
- Benzamide <=> Benzoate. Benzamide + H2O <=> Benzoate + Ammonia (R05590, EC 3.5.1.4). Catalysed by amidase: CCNA_01384, CCNA_02558.
- Links (R)-(+)-Citronellal and Citronellate. (R)-(+)-Citronellal + NAD+ + H2O <=> Citronellate + NADH + H+ (R08087, EC 1.2.1.-). Catalysed by citronellol/citronellal dehydrogenase: CCNA_00405.
- Links (S)-(-)-Citronellal and Citronellate. (S)-(-)-Citronellal + NAD+ + H2O <=> Citronellate + NADH + H+ (R08096, EC 1.2.1.-). Catalysed by citronellol/citronellal dehydrogenase: CCNA_00405.
- 5-Fluoromuconolactone <=> 2-Maleylacetate. 5-Fluoromuconolactone + H2O <=> 2-Maleylacetate + Hydrofluoric acid (R08120, EC 3.1.1.45). Catalysed by carboxymethylenebutenolidase: CCNA_03874.
- 4-Fluoromuconolactone <=> 2-Maleylacetate. 4-Fluoromuconolactone + H2O <=> 2-Maleylacetate + Hydrofluoric acid (R08121, EC 3.1.1.45). Catalysed by carboxymethylenebutenolidase: CCNA_03874.
- 2,3,5-Trichlorodienelactone <=> 2,3,5-Trichloromaleylacetate. 2,3,5-Trichlorodienelactone + H2O <=> 2,3,5-Trichloromaleylacetate (R09136, EC 3.1.1.45). Catalysed by carboxymethylenebutenolidase: CCNA_03874.
- 3-Chloro-2-methyldienelactone <=> 3-Chloro-2-methylmaleylacetate. 3-Chloro-2-methyldienelactone + H2O <=> 3-Chloro-2-methylmaleylacetate (R09220, EC 3.1.1.45). Catalysed by carboxymethylenebutenolidase: CCNA_03874.
- 2-Chloro-5-methyl-cis-dienelactone <=> 2-Chloro-5-methylmaleylacetate. 2-Chloro-5-methyl-cis-dienelactone + H2O <=> 2-Chloro-5-methylmaleylacetate (R09222, EC 3.1.1.45). Catalysed by carboxymethylenebutenolidase: CCNA_03874.
- (4S)-Limonene-1,2-epoxide <=> (1R,2R,4S)-Limonene-1,2-diol. (4S)-Limonene-1,2-epoxide + H2O <=> (1R,2R,4S)-Limonene-1,2-diol (R09387, EC 3.3.2.8). Catalysed by limonene-1,2-epoxide hydrolase: CCNA_03056, CCNA_03898.
- 1D-chiro-Inositol <=> 1-Keto-D-chiro-inositol. 1D-chiro-Inositol + NAD+ <=> 1-Keto-D-chiro-inositol + NADH + H+ (R09951, EC 1.1.1.369). Catalysed by myo-inositol 2-dehydrogenase / D-chiro-inositol 1-dehydrogenase: idhA.
- Links beta-Citronellol and (R)-(+)-Citronellal. beta-Citronellol + NAD+ <=> (R)-(+)-Citronellal + NADH + H+ (R10125, EC 1.1.1.-). Catalysed by citronellol/citronellal dehydrogenase: CCNA_00405.
- Links (-)-Citronellol and (S)-(-)-Citronellal. (-)-Citronellol + NAD+ <=> (S)-(-)-Citronellal + NADH + H+ (R10126, EC 1.1.1.-). Catalysed by citronellol/citronellal dehydrogenase: CCNA_00405.
- 3,24-Dioxocholest-4-en-26-oyl-CoA <=> 3-Oxochol-4-en-24-oyl-CoA. 3,24-Dioxocholest-4-en-26-oyl-CoA + CoA <=> 3-Oxochol-4-en-24-oyl-CoA + Propanoyl-CoA (R13467, EC 2.3.1.16). Catalysed by acetyl-CoA acyltransferase: CCNA_00820, CCNA_03575.
- 3,22-Dioxochol-4-en-24-oyl-CoA <=> 3-Oxopregnene-20-carboxyl-CoA. 3,22-Dioxochol-4-en-24-oyl-CoA + CoA <=> 3-Oxopregnene-20-carboxyl-CoA + Acetyl-CoA (R13471, EC 2.3.1.16). Catalysed by acetyl-CoA acyltransferase: CCNA_00820, CCNA_03575.
- 3-[(3aS,4S,5R,7aS)-5-Hydroxy-7a-methyl-1-oxooctahydro-1H-inden-4-yl]-3-oxopropanoyl-CoA <=> (3aS,4S,5R,7aS)-5-Hydroxy-7a-methyl-1-oxooctahydro-1H-indene-4-carboxyl-CoA + Acetyl-CoA. 3-[(3aS,4S,5R,7aS)-5-Hydroxy-7a-methyl-1-oxooctahydro-1H-inden-4-yl]-3-oxopropanoyl-CoA + CoA <=> (3aS,4S,5R,7aS)-5-Hydroxy-7a-methyl-1-oxooctahydro-1H-indene-4-carboxyl-CoA + Acetyl-CoA (R13479, EC 2.3.1.16). Catalysed by acetyl-CoA acyltransferase: CCNA_00820, CCNA_03575.
- 9-Carboxy-6-methyl-3,7-dioxononanoyl-CoA <=> 7-Carboxy-4-methyl-5-oxoheptanoyl-CoA. 9-Carboxy-6-methyl-3,7-dioxononanoyl-CoA + CoA <=> 7-Carboxy-4-methyl-5-oxoheptanoyl-CoA + Acetyl-CoA (R13483, EC 2.3.1.16). Catalysed by acetyl-CoA acyltransferase: CCNA_00820, CCNA_03575.
- Guanidine <=> Carboxyguanidine. ATP + Guanidine + HCO3- <=> ADP + Orthophosphate + Carboxyguanidine (R13626, EC 6.3.4.26). Catalysed by urea/guanidine carboxylase: CCNA_01905.
- Carboxyguanidine <=> Urea-1-carboxylate. Carboxyguanidine + H2O <=> Urea-1-carboxylate + Ammonia (R13628, EC 3.5.1.140). Catalysed by carboxyguanidine deiminase: CCNA_01903; carboxyguanidine deiminase: CCNA_01904.

[Other genes on the map]
- CCNA_01917: alpha-methylacyl-CoA racemase [K01796; EC 5.1.99.4]
- CCNA_01558: 4-deoxy-L-threo-5-hexosulose-uronate ketol-isomerase [K01815; EC 5.3.1.17]
- CCNA_03639: ferredoxin, 2Fe-2s [K04755]
- CCNA_02484: trans-feruloyl-CoA hydratase [K18383; EC 4.1.2.61]

The pathway described above: Microbial metabolism in diverse environments - Caulobacter vibrioides NA1000
KEGG pathway ccs01120

[Modules complete in this genome]
- Pentose phosphate pathway, non-oxidative phase, fructose-6P => ribose-5P (M00007)
- Entner-Doudoroff pathway, glucose-6P => glyceraldehyde-3P + pyruvate (M00008)
- Assimilatory sulfate reduction, sulfate => H2S (M00176)
- Assimilatory nitrate reduction, nitrate => ammonia (M00531)
- CAM (Crassulacean acid metabolism), dark (M00168)
- CAM (Crassulacean acid metabolism), light (M00169)

[Related pathways]
- Glycolysis / Gluconeogenesis; Citrate cycle (TCA cycle); Pentose phosphate pathway; Fructose and mannose metabolism; Ascorbate and aldarate metabolism; Purine metabolism; Glycine, serine and threonine metabolism; Lysine biosynthesis; Lysine degradation; Tyrosine metabolism; Phenylalanine metabolism; Chlorocyclohexane and chlorobenzene degradation; Benzoate degradation; Fluorobenzoate degradation; Inositol phosphate metabolism; Pyruvate metabolism; Dioxin degradation; Xylene degradation; Toluene degradation; Chloroalkane and chloroalkene degradation; Naphthalene degradation; Aminobenzoate degradation; Glyoxylate and dicarboxylate metabolism; Styrene degradation; Methane metabolism; Carbon fixation by Calvin cycle; Other carbon fixation pathways; Vitamin B6 metabolism; Nicotinate and nicotinamide metabolism; Atrazine degradation; Limonene degradation; Pinene, camphor and geraniol degradation; Nitrogen metabolism; Sulfur metabolism; Caprolactam degradation; Steroid degradation
